AGORA 1.03 Bifidobacterium animalis lactis AD011: Purine synthesis
Organism: Bifidobacterium animalis lactis AD011
12 reactions and 10 genes.

1. adenylsuccinate lyase (ADSL1r), EC 4.3.2.2
   N6-(1,2-Dicarboxyethyl)-AMP <=> AMP + Fumarate  (cytosol)
   Genes: 442563.3.peg.1229

2. adenylosuccinate lyase (ADSL2r), EC 4.3.2.2
   (S)-2-[5-Amino-1-(5-phospho-D-ribosyl)imidazole-4-carboxamido]succinate <=> 5-Amino-1-(5-Phospho-D-ribosyl)imidazole-4-carboxamide + Fumarate  (cytosol)
   Genes: 442563.3.peg.1229

3. Phosphoribosylaminoimidazolecarboxamide Formyltransferase (AICART), EC 2.1.2.3
   10-Formyltetrahydrofolate + 5-Amino-1-(5-Phospho-D-ribosyl)imidazole-4-carboxamide <=> 5-Formamido-1-(5-phospho-D-ribosyl)imidazole-4-carboxamide + 5,6,7,8-Tetrahydrofolate  (cytosol)
   Genes: 442563.3.peg.1395

4. IMP Cyclohydrolase (IMPC), EC 2.1.2.3, 3.5.4.10
   H2O + IMP <=> 5-Formamido-1-(5-phospho-D-ribosyl)imidazole-4-carboxamide  (cytosol)
   Genes: 442563.3.peg.1395

5. Glutamine Phosphoribosyldiphosphate Amidotransferase (GLUPRT), EC 2.4.2.14
   L-glutamine + H2O + 5-Phospho-alpha-D-ribose 1-diphosphate => L-glutamate(1-) + Diphosphate + 5-Phospho-beta-D-ribosylamine  (cytosol)
   Genes: 442563.3.peg.1181

6. phosphoribosylglycinamide synthetase (PRAGS)
   ATP + Glycine + 5-Phospho-beta-D-ribosylamine => ADP + N1-(5-Phospho-D-ribosyl)glycinamide + H+ + phosphate  (cytosol)
   Genes: 442563.3.peg.1179

7. phosphoribosylglycinamide formyltransferase, irreversible (GARFTi)
   10-Formyltetrahydrofolate + N1-(5-Phospho-D-ribosyl)glycinamide => N2-Formyl-N1-(5-phospho-D-ribosyl)glycinamide + H+ + 5,6,7,8-Tetrahydrofolate  (cytosol)
   Genes: 442563.3.peg.1197

8. Phosphoribosylformylglycinamidine Synthase (PRFGS), EC 6.3.5.3
   ATP + N2-Formyl-N1-(5-phospho-D-ribosyl)glycinamide + L-glutamine + H2O => ADP + 2-(Formamido)-N1-(5-phospho-D-ribosyl)acetamidine + L-glutamate(1-) + H+ + phosphate  (cytosol)
   Genes: 442563.3.peg.1195

9. phosphoribosylaminoimidazole synthase (PRAIS), EC 6.3.3.1
   ATP + 2-(Formamido)-N1-(5-phospho-D-ribosyl)acetamidine => ADP + 5-amino-1-(5-phospho-D-ribosyl)imidazole + 2 H+ + phosphate  (cytosol)
   Genes: 442563.3.peg.1180

10. Phosphoribosylaminoimidazole carboxylase (AIRC4)
   5-amino-1-(5-phospho-D-ribosyl)imidazole + ATP + Bicarbonate => 5-amino-1-(5-phospho-D-ribosyl)imidazole-4-carboxylate + ADP + H+ + phosphate  (cytosol)
   Genes: 442563.3.peg.1174 and 442563.3.peg.1175

11. phosphoribosylaminoimidazolesuccinocarboxamide synthase (PRASCSi), EC 6.3.2.6
   5-amino-1-(5-phospho-D-ribosyl)imidazole-4-carboxylate + L-aspartate(1-) + ATP => (S)-2-[5-Amino-1-(5-phospho-D-ribosyl)imidazole-4-carboxamido]succinate + ADP + H+ + phosphate  (cytosol)
   Genes: 442563.3.peg.1196

12. GAR transformylase-T (GART), EC 2.1.2, 2.1.2.-
   ATP + Formate + N1-(5-Phospho-D-ribosyl)glycinamide => ADP + N2-Formyl-N1-(5-phospho-D-ribosyl)glycinamide + H+ + phosphate  (cytosol)
   Genes: 442563.3.peg.1197